One subsystem of halo_metacycmodel_50 (Halo-GEM), a genome-scale metabolic model of an organism that the file does not name: 3 reactions and 3 genes.

- 2-deoxy-alpha-D-ribose 1-phosphate <-> DEOXY-RIBOSE-5P in the system. deoxyribose 1,5-phosphomutase;phosphodeoxyribomutase (EC 5.4.2.7), encoded by g2889.
- DEOXY-RIBOSE-5P <-> acetaldehyde + D-glyceraldehyde 3-phosphate in the system. deoxyribose-phosphate aldolase (EC 4.1.2.4), encoded by g2891.
- acetaldehyde + coenzyme A + NAD+ <-> acetyl-CoA + NADH + H+ in the system. acetaldehyde dehydrogenase (acylating);acetaldehyde dehydrogenase (acetylating);acylating aldehyde dehydrogenase (EC 1.2.1.10), encoded by g2371.

Genes: g2891, g2889, g2371

Subsystem: 2'-deoxy-alpha-D-ribose 1-phosphate degradation